A KEGG organism pathway
Organism: Burkholderia mallei BMQ (Prokaryotes > Bacteria > Betaproteobacteria > Burkholderia)
Projected from a reference pathway through KEGG orthologs, so not all of it need apply to this organism.

[Genes]
nth (DM76_2496): endonuclease III [K10773; EC 3.2.2.-, 4.2.99.18]
ung (DM76_4806): uracil-DNA glycosylase [K03648; EC 3.2.2.27]
mutY (DM76_1058): A/G-specific adenine glycosylase [K03575; EC 3.2.2.31]
mutM (DM76_1057): formamidopyrimidine-DNA glycosylase [K10563; EC 3.2.2.23, 4.2.99.18]
DM76_1499: hypothetical protein [K01247; EC 3.2.2.21]
DM76_277: hhH-GPD superbase excision DNA repair family protein [K01247; EC 3.2.2.21]
DM76_887: methyladenine glycosylase family protein [K01246; EC 3.2.2.20]
DM76_208: uracil-DNA glycosylase, 4 family protein [K21929; EC 3.2.2.27]
xth (DM76_1550): exodeoxyribonuclease III [K01142; EC 3.1.11.2]
xth (DM76_2197): exodeoxyribonuclease III [K01142; EC 3.1.11.2]
polA (DM76_4114): DNA polymerase I [K02335; EC 2.7.7.7]
recJ (DM76_315): single-stranded-DNA-specific exonuclease RecJ [K07462; EC 3.1.-.-]
ligA (DM76_190): DNA ligase, NAD-dependent [K01972; EC 6.5.1.2]

Name of this pathway: Base excision repair - Burkholderia mallei BMQ
KEGG pathway bmaq03410
Class: Genetic Information Processing > Replication and repair
